AGORA2 Staphylococcus aureus subsp aureus CBD 635: Pyruvate metabolism
Organism: Staphylococcus aureus subsp aureus CBD 635
22 reactions and 26 genes.

- Aminoacetaldehyde + H2O + NAD+ <=> Glycine + 2 H+ + NADH in the cytosol. aldehyde dehydrogenase (aminoacetaldehyde, nad[c]) (EC 1.2.1.3), encoded by L230_RS26200 or L230_RS20545. MetaNetX MNXR27865.
- (R)-Acetoin + NAD+ => Diacetyl + H+ + NADH in the cytosol. acetoin dehydrogenase (EC 1.1.1.5), encoded by L230_RS24215. MetaNetX MNXR15024.
- CO2 + NADH + Succinyl-CoA => 2-Oxoglutarate + CoA + NAD+ in the cytosol. 2-Oxogluterate synthase (EC 1.2.4.2, 1.8.1.4, 2.3.1.61), encoded by L230_RS23530 or L230_RS23525. MetaNetX MNXR595.
- D-Glyceraldehyde + H+ + NADH <=> Glycerol + NAD+ in the cytosol. alcohol dehydrogenase (glycerol) (EC 1.1.1.1), encoded by L230_RS21985 or L230_RS17595. MetaNetX MNXR68334.
- glycerone + Phosphoenolpyruvate => Dihydroxyacetone phosphate + Pyruvate in the cytosol. Dihydroxyacetone phosphotransferase (EC 2.7.1.121), encoded by L230_RS25170 or L230_RS25170 or L230_RS25165 or L230_RS25160. MetaNetX MNXR1539.
- D-lactate + NAD+ <=> H+ + NADH + Pyruvate in the cytosol. D-Lactate Dehydrogenase (EC 1.1.1.28), encoded by L230_RS18595 or L230_RS18420. Rhea 16372; KEGG R00704; MetaNetX MNXR101037.
- CoA + Pyruvate => Acetyl-CoA + Formate in the cytosol. pyruvate formate lyase (EC 2.3.1.54), encoded by L230_RS22360 or L230_RS22365. MetaNetX MNXR4175.
- Acetaldehyde + CoA + NAD+ <=> Acetyl-CoA + H+ + NADH in the cytosol. acetaldehyde dehydrogenase (acetylating) (EC 1.2.1.10), encoded by L230_RS21985. MetaNetX MNXR353.
- Acetyl-CoA + Carboxybiotin-carboxyl-carrier protein => Holocarboxylase (biotin covalent bound to Lys residue of apoC) + Malonyl-CoA in the cytosol. Acetyl-CoA:carbon-dioxide ligase (ADP-forming) (EC 6.4.1.2), encoded by L230_RS15355 and L230_RS15350. MetaNetX MNXR48676.
- Acetyl-CoA + phosphate <=> Acetyl phosphate + CoA in the cytosol. phosphotransacetylase (EC 2.3.1.8), encoded by L230_RS17680. MetaNetX MNXR4502.
- Acetate + ATP <=> Acetyl phosphate + ADP in the cytosol. acetate kinase (EC 2.7.2.1), encoded by L230_RS15300. MetaNetX MNXR390.
- Acetyl phosphate + H2O => Acetate + H+ + phosphate in the cytosol. acylphosphatase (2) (EC 3.6.1.7), encoded by L230_RS23485. MetaNetX MNXR461.
- H2O + Pyruvate + Ubiquinone-8 => Acetate + CO2 + Ubiquinol-8 in the cytosol. pyruvate oxidase (EC 1.2.2.2), encoded by L230_RS18495 or L230_RS18495. MetaNetX MNXR55841.
- H+ + Pyruvate => Acetaldehyde + CO2 in the cytosol. pyruvate decarboxylase (EC 4.1.1.1), encoded by L230_RS22180. MetaNetX MNXR4550.
- H2O + (R)-S-lactoylglutathionate(1-) => Reduced glutathione + H+ + D-lactate in the cytosol. Hydroxyacylglutathione Hydrolase (EC 3.1.2.6), encoded by L230_RS21370. Rhea 25248; KEGG R01736; MetaNetX MNXR100353.
- 2 Ferricytochrome c + D-lactate => 2 Ferrocytochrome C + 2 H+ + Pyruvate in the cytosol. D-Lactate dehydrogenase irreversible (EC 1.1.2.4, 1.1.2.5), encoded by L230_RS18595 or L230_RS18420. MetaNetX MNXR68632.
- D-lactate + Ubiquinone-8 => Pyruvate + Ubiquinol-8 in the cytosol. D-lactate dehydrogenase (EC 1.1.2.4), encoded by L230_RS18420 or L230_RS18595. MetaNetX MNXR69308.
- H2O + (S)-lactaldehyde + NAD+ => 2 H+ + L-lactate + NADH in the cytosol. Lactaldehyde Dehydrogenase (EC 1.2.1.22), encoded by L230_RS22080. Rhea 14280; KEGG R01446; MetaNetX MNXR101018.
- 2 Ferricytochrome c + L-lactate => 2 Ferrocytochrome C + 2 H+ + Pyruvate in the cytosol. L-Lactate dehydrogenase, irreversible, encoded by L230_RS18795 or L230_RS22435.
- L-lactate + Ubiquinone-8 => Pyruvate + Ubiquinol-8 in the cytosol. L-Lactate dehydrogenase (ubiquinone) (EC 1.1.2.3), encoded by L230_RS22435 or L230_RS18795. MetaNetX MNXR55668.
- L-lactate + Menaquinone 8 => Menaquinol 8 + Pyruvate in the cytosol. L-Lactate dehydrogenase (menaquinone) (EC 1.1.2.3), encoded by L230_RS22435 or L230_RS18795. MetaNetX MNXR69304.
- L-malate + NADP+ => CO2 + NADPH + Pyruvate in the cytosol. Malic Enzyme (NADP) (EC 1.1.1.40), encoded by L230_RS15345. Rhea 18256; KEGG R00216; MetaNetX MNXR101443.

Genes: L230_RS26200, L230_RS20545, L230_RS21985, L230_RS15355, L230_RS15350, L230_RS15300, L230_RS24215, L230_RS23485, L230_RS23530, L230_RS23525, L230_RS17595, L230_RS25170, L230_RS25165, L230_RS25160, L230_RS18595, L230_RS18420, L230_RS21370, L230_RS22080, L230_RS18795, L230_RS22435, L230_RS15345, L230_RS22360, L230_RS22365, L230_RS18495, L230_RS17680, L230_RS22180